MEintmetabat2297Balanced (celawson87/reverseEcology): Peptidoglycan Biosynthesis|Photorespiration (oxidative C2 cycle)|Glutamine synthetases|Peptidoglycan Biosynthesis 2|Glutamine, Glutamate, Aspartate and Asparagine Biosynthesis|Ammonia assimilation
Organism: an organism or community that the file does not name
3 reactions and 2 genes.

1. Undecaprenyl-diphospho-N-acetylmuramoyl-(N-acetylglucosamine)- (rxn03409), EC 6.3.1.2
   ATP + Undecaprenyl-diphospho-N-acetylmuramoyl--N-acetylglucosamine-L-ala-D-glu-meso-2-6-diaminopimeloyl-D-ala-D-ala + NH3 -> ADP + H+ + Phosphate + Undecaprenyl-diphospho-N-acetylmuramoyl-(N-acetylglucosamine)-L-alanyl-D-glutaminyl-meso-2,6-diaminopimeloyl-D-alanyl-D-alanine  (cytoplasm)
   Genes: kb|g.236106.CDS.1101 or kb|g.236106.CDS.579

2. Undecaprenyl-diphospho-N-acetylmuramoyl-(N-acetylglucosamine)- (rxn03407), EC 6.3.1.2
   ATP + NH3 + Undecaprenyl-diphospho-N-acetylmuramoyl-(N-acetylglucosamine)-L-alanyl-gamma-D-glutamyl-L-lysyl-D-alanyl-D-alanine -> ADP + H+ + Phosphate + Undecaprenyl-diphospho-N-acetylmuramoyl-(N-acetylglucosamine)-L-alanyl-D-isoglutaminyl-L-lysyl-D-alanyl-D-alanine  (cytoplasm)
   Genes: kb|g.236106.CDS.1101 or kb|g.236106.CDS.579

3. Undecaprenyl-diphospho-N-acetylmuramoyl-(N-acetylglucosamine)- (rxn03406), EC 6.3.1.2
   ATP + NH3 + Undecaprenyl-diphospho-N-acetylmuramoyl-(N-acetylglucosamine)-L-alanyl-D-glutamyl-L-lysyl-D-alanyl-D-alanine -> ADP + H+ + Phosphate + Undecaprenyl-diphospho-N-acetylmuramoyl-(N-acetylglucosamine)-L-alanyl-D-glutaminyl-L-lysyl-D-alanyl-D-alanine  (cytoplasm)
   Genes: kb|g.236106.CDS.1101 or kb|g.236106.CDS.579